Arginine and proline metabolism in Lysinibacillus fusiformis ZB2
Subsystem of AGORA 1.03 Lysinibacillus fusiformis ZB2, a genome-scale metabolic model of Lysinibacillus fusiformis ZB2. It holds 36 reactions and 43 genes.

reaction | equation | compartment | EC | gene rule | PMID
trans-4-Hydroxy-L-proline 2-epimerase | trans-4-hydroxy-L-proline <=> cis-4-Hydroxy-D-proline | cytosol | - | g.25748.CDS.4061 | -
cis-4-Hydroxy-D-proline:oxygen oxidoreductase (deaminating) | cis-4-Hydroxy-D-proline + O2 => 1-Pyrroline-4-hydroxy-2-carboxylate + Hydrogen peroxide + H+ | cytosol | - | g.25748.CDS.4375 | -
1-Pyrroline-4-hydroxy-2-carboxylate aminohydrolase (decyclizing) | 1-Pyrroline-4-hydroxy-2-carboxylate + H2O + H+ <=> 2,5-Dioxopentanoate + Ammonium | cytosol | - | ((g.25748.CDS.4199)) or ((g.25748.CDS.1591)) | -
5-deoxyadenosine nuclosidase | 5-Deoxyadenosine + H2O => 5-deoxyribose + Adenine | cytosol | - | - | -
N-acetylornithine carbamoyltransferase | N(2)-acetyl-L-ornithine + Carbamoyl phosphate => N-Acetyl-L-citrulline + phosphate | cytosol | - | 1231627.3.peg.3734 | -
acetylornithine transaminase | N(2)-acetyl-L-ornithine + 2-Oxoglutarate <=> 2-acetamido-5-oxopentanoate + L-glutamate(1-) | cytosol | 2.6.1.11 | 1231627.3.peg.2188 | -
glutamate 5-kinase | ATP + L-glutamate(1-) => ADP + L-Glutamate 5-phosphate | cytosol | 2.7.2.11 | 1231627.3.peg.4404 | -
Glutamate-5-semialdehyde dehydrogenase, reversible | L-Glutamate 5-phosphate + H+ + NADPH <=> L-Glutamate 5-semialdehyde + NADP+ + phosphate | cytosol | - | 1231627.3.peg.4405 | -
ornithine transacetylase | N(2)-acetyl-L-ornithine + L-glutamate(1-) <=> N-acetyl-L-glutamate(2-) + Ornithine | cytosol | 2.3.1.35 | 1231627.3.peg.2190 or 1231627.3.peg.2216 or 1231627.3.peg.2262 or 1231627.3.peg.4423 | -
acetylglutamate kinase | N-acetyl-L-glutamate(2-) + ATP => N-acetyl-L-gamma-glutamyl phosphate(3-) + ADP | cytosol | 2.7.2.8 | 1231627.3.peg.2189 | -
putative succinylornthine synthesis (hypothetical reaction) | Ornithine + Succinate => H2O + N2-Succinyl-L-ornithine | cytosol | - | - | -
N-succinyl-L-ornithine transcarbamylase | Carbamoyl phosphate + N2-Succinyl-L-ornithine => phosphate + N-succinyl-L-citrulline | cytosol | - | - | -
N-succinyl-L-citrulline desuccinylase (spontaneous) | H2O + N-succinyl-L-citrulline => L-citrulline + H+ + Succinate | cytosol | - | - | -
N-(omega)-Hydroxyarginine,NADPH:oxygen oxidoreductase (nitric-oxide-forming) | NADPH + 2 N-(omega)-Hydroxyarginine + 2 O2 <=> 2 L-citrulline + 2 H2O + H+ + NADP+ + 2 Nitric oxide | cytosol | - | g.25748.CDS.3613 | -
ornithine transaminase | 2-Oxoglutarate + Ornithine => L-Glutamate 5-semialdehyde + L-glutamate(1-) | cytosol | 2.6.1.13 | g.25748.CDS.4449 | -
allophanate hydrolase | Allophanate + H2O + 3 H+ => 2 CO2 + 2 Ammonium | cytosol | 3.5.1.54 | (g.25748.CDS.235) and (g.25748.CDS.841) | -
amidase | 4-Guanidinobutanamide + H2O => 4-Guanidinobutanoate + Ammonium | cytosol | 3.5.1.4 | g.25748.CDS.2932 | -
amidase | H2O + 2-Phenylacetamide => Ammonium + phenylacetate | cytosol | 3.5.1.11, 3.5.1.4 | g.25748.CDS.2932 | -
amidase | Acetamide + H2O => acetate + Ammonium | cytosol | 3.5.1.4 | g.25748.CDS.2932 | -
amidase | Acrylamide + H2O => acrylate + Ammonium | cytosol | 3.5.1.4 | g.25748.CDS.2932 | -
Arginine deiminase | L-argininium(1+) + H2O => L-citrulline + Ammonium | cytosol | - | ((g.25748.CDS.4446)) or ((g.25748.CDS.4446)) | -
arginine decarboxylase | L-argininium(1+) + H+ => agmatinium(2+) + CO2 | cytosol | 4.1.1.19 | g.25748.CDS.3143 or g.25748.CDS.4343 | -
agmatinase | agmatinium(2+) + H2O => Putrescine + Urea | cytosol | 3.5.3.11 | g.25748.CDS.2591 | -
L-Erythro-4-Hydroxyglutamate:2-Oxoglutarate Aminotransferase | 2-Oxoglutarate + erythro-4-hydroxy-L-glutamate(1-) => 4-hydroxy-2-oxoglutarate(2-) + L-glutamate(1-) | cytosol | 2.6.1.23 | g.25748.CDS.412 or g.25748.CDS.2706 or g.25748.CDS.549 or g.25748.CDS.276 or g.25748.CDS.2395 or g.25748.CDS.4223 or g.25748.CDS.528 or g.25748.CDS.90 or g.25748.CDS.1759 or g.25748.CDS.3504 or g.25748.CDS.2831 | -
gamma-glutamyl-gamma aminobutyric acid dehydrogenase | gamma-glutamyl-gamma-butyraldehyde + H2O + NADP+ <=> gamma-glutamyl-gamma aminobutyric acid + 2 H+ + NADPH | cytosol | 1.2.1.- | g.25748.CDS.1013 | -
Gamma-glutamyl-gamma aminobutyric acid dehydrogenase, NAD | gamma-glutamyl-gamma-butyraldehyde + H2O + NAD+ <=> gamma-glutamyl-gamma aminobutyric acid + 2 H+ + NADH | cytosol | - | g.25748.CDS.1013 | -
methylthioadenosine nucleosidase | 5-Methylthioadenosine + H2O => 5-Methylthio-D-ribose + Adenine | cytosol | 3.2.2.16, 3.2.2.9 | (g.25748.CDS.386 or g.25748.CDS.3732) and (g.25748.CDS.386 or g.25748.CDS.3732) | -
Nitric Oxide Synthase (Intermediate Forming) | L-argininium(1+) + H+ + NADPH + O2 => H2O + NADP+ + N-(omega)-Hydroxyarginine | cytosol | 1.14.13.39 | g.25748.CDS.3613 | -
L-ProlineNADP+ 5-oxidoreductase | NADP+ + L-proline <=> 1-Pyrroline-5-carboxylate + 2 H+ + NADPH | cytosol | - | 1231627.3.peg.250 | -
L-ProlineNAD+ 5-Oxidoreductase | NAD+ + L-proline => 1-Pyrroline-5-carboxylate + 2 H+ + NADH | cytosol | 1.5.1.2, 1.5.99.8 | g.25748.CDS.369 | -
Proline Dehydrogenase | FAD + L-proline => 1-Pyrroline-5-carboxylate + FADH2 + H+ | cytosol | 1.5.-.-, 1.5.99.8 | g.25748.CDS.4219 or g.25748.CDS.4098 or g.25748.CDS.290 | -
Proline dehydrogenase (trans-4-Hydroxy-L-proline) | trans-4-hydroxy-L-proline + FAD <=> L-1-Pyrroline-3-hydroxy-5-carboxylate + FADH2 + H+ | cytosol | - | g.25748.CDS.4098 or g.25748.CDS.4219 or g.25748.CDS.290 | -
proline racemase | L-proline <=> D-proline | cytosol | - | g.25748.CDS.4061 | -
Succinylarginine dihydrolase | 2 H2O + 2 H+ + N2-Succinyl-L-arginine => CO2 + 2 Ammonium + N2-Succinyl-L-ornithine | cytosol | 3.5.3.23 | g.25748.CDS.4446 | -
Spermidine acetyltransferase | Acetyl-CoA + Spermidine => N(1)-acetylspermidinium(2+) + CoA + H+ | cytosol | 2.3.1.57 | g.25748.CDS.1799 or g.25748.CDS.3934 | -
Spermidine acetyltransferase (N8) | Acetyl-CoA + Spermidine => CoA + H+ + N(8)-acetylspermidinium(2+) | cytosol | 2.3.1.57, 2.6.1.29 | g.25748.CDS.3934 or g.25748.CDS.1799 | -

Genes: g.25748.CDS.4199, g.25748.CDS.1591, g.25748.CDS.4061, g.25748.CDS.4375, 1231627.3.peg.2189, 1231627.3.peg.3734, 1231627.3.peg.2188, g.25748.CDS.2591, g.25748.CDS.235, g.25748.CDS.841, g.25748.CDS.2932, g.25748.CDS.4446, g.25748.CDS.3143, g.25748.CDS.4343, g.25748.CDS.412, g.25748.CDS.2706, g.25748.CDS.549, g.25748.CDS.276, g.25748.CDS.2395, g.25748.CDS.4223, g.25748.CDS.528, g.25748.CDS.90, g.25748.CDS.1759, g.25748.CDS.3504, g.25748.CDS.2831, 1231627.3.peg.4405, g.25748.CDS.1013, 1231627.3.peg.4404, g.25748.CDS.386, g.25748.CDS.3732, g.25748.CDS.3613, g.25748.CDS.4449, 1231627.3.peg.2190, 1231627.3.peg.2216, 1231627.3.peg.2262, 1231627.3.peg.4423, 1231627.3.peg.250, g.25748.CDS.369, g.25748.CDS.4219, g.25748.CDS.4098, g.25748.CDS.290, g.25748.CDS.1799, g.25748.CDS.3934